B. adolescentis H1 (complicatedZ/CGP): Valine, leucine and isoleucine degradation
Organism: an organism or community that the file does not name
4 reactions and 2 genes.
The model file names no subsystems; reactions are grouped by the subsystem or pathway that their identifiers have in BiGG, VMH, KEGG or MetaCyc, so a group may be only a fragment of its pathway.

reaction | equation | compartment | EC | gene rule | PMID
Propanoyl-CoA:carbon-dioxide ligase (ADP-forming) | ATP + Propionyl-CoA + H2CO3 → ADP + Phosphate + H+ + D-methylmalonyl-CoA | cytosol | 6.4.1.3 | AAJKHIPM_00898 | -
L-Isoleucine:2-oxoglutarate aminotransferase | 2-Oxoglutarate + L-Isoleucine ⇌ L-Glutamate + 3MOP | cytosol | 2.6.1.42 | AAJKHIPM_00279 | -
L-Valine:2-oxoglutarate aminotransferase | 2-Oxoglutarate + L-Valine ⇌ L-Glutamate + 3-Methyl-2-oxobutanoate | cytosol | 2.6.1.42, 2.6.1.6 | AAJKHIPM_00279 | -
L-Leucine:2-oxoglutarate aminotransferase | 2-Oxoglutarate + L-Leucine ⇌ L-Glutamate + 4MOP | cytosol | 2.6.1.42, 2.6.1.6, 2.6.1.67 | AAJKHIPM_00279 | -

Genes: AAJKHIPM_00898, AAJKHIPM_00279